Plant polysaccharide degradation in Streptococcus oralis ATCC 35037
Subsystem of AGORA2 Streptococcus oralis ATCC 35037, a genome-scale metabolic model of Streptococcus oralis ATCC 35037, version 2.01. It holds 3 reactions and 7 genes.

reaction | equation | compartment | EC | gene rule | PMID
ABGAFT: UDP-apiose:apigenin 7-O-beta-D-glucoside 2-O-beta-D-apiofuranosyltransferase | Apigenin 7-O-beta-D-glucoside + UDP-apiose <-> Apigenin 7-O-[beta-D-apiosyl-(1->2)-beta-D-glucoside] + H+ + UDP | cytosol | - | HMPREF8579_RS11215 | -
DGNTH: Digalacturonate hydrolase | Digalacturonate + H2O <-> 2 D-Galacturonate | cytosol | - | HMPREF8579_RS08995 or EL140_RS08170 | -
SUCR: sucrose hydrolyzing enzyme | H2O + Sucrose -> D-Fructose + D-glucose | cytosol | 3.2.1.26 | (EL140_RS09180 or HMPREF8579_RS09990) or (EL140_RS08165 or EL140_RS09200) | -

Genes: HMPREF8579_RS11215, HMPREF8579_RS08995, EL140_RS08170, EL140_RS09180, HMPREF8579_RS09990, EL140_RS08165, EL140_RS09200